Transport in Prevotella denticola
Subsystem of 28129.60 (emmamglass/PATHGENN), a genome-scale metabolic model of Prevotella denticola. It holds 32 reactions.
The model file names no subsystems; reactions are grouped by the subsystem or pathway that their identifiers have in BiGG, VMH, KEGG or MetaCyc, so a group may be only a fragment of its pathway.

1. Vitamin B6 Transport (Plasma Membrane) (rxn13097_c)
   Pyridoxol [extracellular] → Pyridoxol [cytosol]

2. Nicotinamide Transport (rxn10867_c)
   Nicotinamide [extracellular] → Nicotinamide [cytosol]

3. L-cysteine transport via diffusion (extracellular to periplasm) (rxn08284_c)
   L-Cysteine [extracellular] → L-Cysteine [cytosol]

4. L-histidine transport via diffusion (extracellular to periplasm) (rxn08721_c)
   L-Histidine [extracellular] → L-Histidine [cytosol]

5. Trans-Rxnbwi-115362.Ce.Maizeexp.Lys_Lys (rxn10834_c)
   L-Lysine [extracellular] → L-Lysine [cytosol]

6. tryptophan uptake (rxn05222_c)
   L-Tryptophan [extracellular] → L-Tryptophan [cytosol]

7. chloride (Cl-1) transport via diffusion (extracellular to periplasm) (rxn08234_c)
   Cl- [extracellular] → Cl- [cytosol]

8. L-threonine transport via diffusion (extracellular to periplasm) (rxn09307_c)
   L-Threonine [extracellular] → L-Threonine [cytosol]

9. L-proline transport via diffusion (extracellular to periplasm) (rxn09193_c)
   L-Proline [extracellular] → L-Proline [cytosol]

10. Trans-Rxnbwi-115362.Ce.Maizeexp.Val_Val (rxn05245_c)
   L-Valine [extracellular] → L-Valine [cytosol]

11. Riboflavin permease (rxn05224_c)
   Riboflavin [extracellular] → Riboflavin [cytosol]

12. phosphate transport via diffusion (extracellular to periplasm) (rxn09121_c)
   Phosphate [extracellular] → Phosphate [cytosol]

13. manganese transport in via permease (no H+) (rxn08947_c)
   Mn2+ [extracellular] → Mn2+ [cytosol]

14. L-methionine transport via diffusion (extracellular to periplasm) (rxn08920_c)
   L-Methionine [extracellular] → L-Methionine [cytosol]

15. calcium (Ca+2) transport via diffusion (extracellular to periplasm) (rxn08186_c)
   Ca2+ [extracellular] → Ca2+ [cytosol]

16. Pantothenate transport via diffusion (extracellular to periplasm) (rxn09166_c)
   PAN [extracellular] → PAN [cytosol]

17. L-leucine transport via diffusion (extracellular to periplasm) (rxn08786_c)
   L-Leucine [extracellular] → L-Leucine [cytosol]

18. Potassium uptake (rxn05206_c), EC 1.A.1.-.-
   K+ [extracellular] → K+ [cytosol]

19. cobalt (Co+2) transport via diffusion (extracellular to periplasm) (rxn08241_c)
   Co2+ [extracellular] → Co2+ [cytosol]

20. TRANS-RXN0-240.cp (rxn29122_c)
   BIOT [extracellular] → BIOT [cytosol]

21. magnesium transport in/out via permease (no H+) (rxn05616_c), EC 1.A.35.-.-
   Mg [extracellular] → Mg [cytosol]

22. L-arginine transport via diffusion (extracellular to periplasm) (rxn08155_c)
   L-Arginine [extracellular] → L-Arginine [cytosol]

23. Folate Transport (Plasma Membrane) (rxn29888_c)
   Folate [extracellular] → Folate [cytosol]

24. L-tyrosine transport via diffusion (extracellular to periplasm) (rxn09339_c)
   L-Tyrosine [extracellular] → L-Tyrosine [cytosol]

25. L-isoleucine transport via diffusion (extracellular to periplasm) (rxn08747_c)
   L-Isoleucine [extracellular] → L-Isoleucine [cytosol]

26. Trans-Rxnbwi-115362.Ce.Maizeexp.Gly_Gly (rxn05218_c)
   Glycine [extracellular] → Glycine [cytosol]

27. Nonpolar-Amino-Acid-Transporting Atpase (rxn18584_c), EC 3.6.3.22
   H2O [extracellular] + ATP [cytosol] + L-Phenylalanine [extracellular] → ADP [cytosol] + Phosphate [cytosol] + L-Phenylalanine [cytosol] + H+ [cytosol]

28. D-Glucose Transport Via Pep:Pyr Pts (rxn05226_c)
   D-Glucose [extracellular] + Phosphoenolpyruvate [cytosol] → Pyruvate [cytosol] + D-glucose-6-phosphate [cytosol]

29. aspartate-glutamate peroxisomal shuttle (rxn09865_c)
   L-Glutamate [extracellular] + L-Aspartate [extracellular] → L-Glutamate [cytosol] + L-Aspartate [cytosol]

30. Atp Phosphohydrolase (Polar-Amino-Acid-Importing) (rxn10883_c), EC 3.6.3.21
   H2O [extracellular] + ATP [cytosol] + L-Serine [extracellular] → ADP [cytosol] + Phosphate [cytosol] + L-Serine [cytosol] + H+ [cytosol]

31. Trans-Rxnbwi-115362.Ce.Maizeexp.Asn_Asn (rxn05220_c)
   L-Asparagine [extracellular] → L-Asparagine [cytosol]

32. Na+ Glutamine symporter (rxn05216_c)
   L-Glutamine [extracellular] + Na+ [extracellular] → L-Glutamine [cytosol] + Na+ [cytosol]